One subsystem of lane121s003986_megahit (franciscozorrilla/soil_auxo), a genome-scale metabolic model of an organism or community that the file does not name: 5 reactions and 2 genes.
The model file names no subsystems; reactions are grouped by the subsystem or pathway that their identifiers have in BiGG, VMH, KEGG or MetaCyc, so a group may be only a fragment of its pathway.

- CoA + H2O -> 2 H+ + Pantetheine 4'-phosphate + Adenosine 3',5'-bisphosphate in the cytosol. Acyl Carrier Protein Synthase (EC 3.6.1.-), encoded by k141_21_flag_1_multi_266_0000_len_27567_25.
- 4-Amino-5-hydroxymethyl-2-methylpyrimidine + CTP -> 4-Amino-2-methyl-5-phosphomethylpyrimidine + CDP + H+ in the cytosol. Hydroxymethylpyrimidine kinase (CTP), encoded by k141_68_flag_0_multi_264_9771_len_276970_156.
- 4-Amino-5-hydroxymethyl-2-methylpyrimidine + UTP -> 4-Amino-2-methyl-5-phosphomethylpyrimidine + H+ + UDP in the cytosol. Hydroxymethylpyrimidine kinase (UTP), encoded by k141_68_flag_0_multi_264_9771_len_276970_156.
- 4-Amino-5-hydroxymethyl-2-methylpyrimidine + GTP -> 4-Amino-2-methyl-5-phosphomethylpyrimidine + GDP + H+ in the cytosol. Hydroxymethylpyrimidine kinase (GTP), encoded by k141_68_flag_0_multi_264_9771_len_276970_156.
- FADH2 + H+ + 5,10-Methylenetetrahydrofolate -> 5-Methyltetrahydrofolate + FAD in the cytosol. 5,10-methylenetetrahydrofolate reductase (FADH2) (EC 1.7.99.5), no gene assigned.

Subsystem: Vitamins and Cofactor Biosynthesis